8-amino-7-oxononanoate biosynthesis I in Parasutterella excrementihominis YIT 11859
Subsystem of Generated by homology with MetaCyc database (JunGeng/Microbiota-D3), a genome-scale metabolic model of Parasutterella excrementihominis YIT 11859. It holds 6 reactions and 4 genes.

1. 3-oxo-glutaryl-[acp] methyl ester reductase (RXN-11476), EC 1.1.1.100
   3-Ketoglutaryl-ACP-methyl-ester + NADPH + H+ -> 3-Hydroxyglutaryl-ACP-methyl-ester + NADP+  (system)
   Genes: fabG [WP_008863571.1]

2. 3-hydroxyglutaryl-[acp] methyl ester dehydratase (RXN-11477), EC 4.2.1.59
   3-Hydroxyglutaryl-ACP-methyl-ester -> Enoylglutaryl-ACP-methyl-esters + H2O  (system)
   Genes: fabZ [WP_008812020.1]

3. enoylglutaryl-[acp] methyl ester reductase (RXN-11478), EC 1.3.1.9
   Enoylglutaryl-ACP-methyl-esters + NADH + H+ -> Glutaryl-ACP-methyl-esters + NAD+  (system)
   Genes: HMPREF9439_RS06640 [WP_008810749.1] or HMPREF9439_RS06175 [WP_008864168.1]

4. 3-oxo-pimeloyl-[acp] methyl ester reductase (RXN-11480), EC 1.1.1.100
   3-Ketopimeloyl-ACP-methyl-esters + NADPH + H+ -> 3-hydroxypimeloyl-ACP-methyl-esters + NADP+  (system)
   Genes: fabG [WP_008863571.1]

5. 3-hydroxypimeloyl-[acp] methyl ester dehydratase (RXN-11481), EC 4.2.1.59
   3-hydroxypimeloyl-ACP-methyl-esters -> Enoylpimeloyl-ACP-methyl-esters + H2O  (system)
   Genes: fabZ [WP_008812020.1]

6. enoylpimeloyl-[acp] methyl ester reductase (RXN-11482), EC 1.3.1.9
   Enoylpimeloyl-ACP-methyl-esters + NADH + H+ -> NAD+ + O-[S-(6-methoxycarbonylhexanoyl)pantetheine-4'-phosphoryl]-L-serine(1-) residue  (system)
   Genes: HMPREF9439_RS06640 [WP_008810749.1] or HMPREF9439_RS06175 [WP_008864168.1]

Genes: fabZ, HMPREF9439_RS06640, HMPREF9439_RS06175, fabG